One subsystem of AGORA 1.03 Brevundimonas bacteroides DSM 4726, a genome-scale metabolic model of Brevundimonas bacteroides DSM 4726: 56 reactions and 27 genes.

1. Adenylate Kinase, EC 2.7.4.3
   AMP + ATP <=> 2 ADP  (cytosol)
   Genes: g.240103.CDS.3010

2. ADPribose Diphosphatase, EC 3.6.1.13
   ADPribose + Water => AMP + 2 proton + alpha-D-Ribose 5-phosphate  (cytosol)
   Genes: g.240103.CDS.507

3. Adenylosuccinate Synthase, EC 6.3.4.4
   L-aspartate(1-) + GTP + IMP => N6-(1,2-Dicarboxyethyl)-AMP + GDP + 2 proton + hydrogenphosphate  (cytosol)
   Genes: g.240103.CDS.1852

4. AMP nucleosidase, EC 3.2.2.4
   AMP + Water => Adenine + alpha-D-Ribose 5-phosphate  (cytosol)
   Genes: g.240103.CDS.1771

5. 3, 5-Bisphosphate Nucleotidase, EC 3.1.3.7, 3.1.3.97
   Water + adenosine 3,5-bismonophosphate(4-) => AMP + hydrogenphosphate  (cytosol)
   Genes: g.240103.CDS.2585

6. ATPcytidine 5-Phosphotransferase, EC 2.7.1.213, 2.7.1.48
   ATP + Cytidine => ADP + CMP + proton  (cytosol)
   Genes: g.240103.CDS.3024

7. cytidine kinase (GTP), EC 2.7.1.213, 2.7.1.48
   Cytidine + GTP => CMP + GDP + proton  (cytosol)
   Genes: g.240103.CDS.3024

8. Cytidylate Kinase (CMP), EC 2.7.4.14, 2.7.4.25
   ATP + CMP <=> ADP + CDP  (cytosol)
   Genes: g.240103.CDS.2180

9. Nucleoside-Diphosphate Kinase (ATP:CDP), EC 2.7.4.6
   ATP + CDP <=> ADP + CTP  (cytosol)
   Genes: g.240103.CDS.1045

10. dCTP deaminase, EC 3.5.4.13
   CTP + Water + proton => Ammonium + UTP  (cytosol)
   Genes: g.240103.CDS.2901

11. CTP Synthase (NH3), EC 6.3.4.2
   ATP + Ammonium + UTP => ADP + CTP + 2 proton + hydrogenphosphate  (cytosol)
   Genes: g.240103.CDS.1504 or g.240103.CDS.2232

12. UTPcytidine 5-phosphotransferase
   Cytidine + UTP => CMP + proton + UDP  (cytosol)
   Genes: g.240103.CDS.3024

13. Nucleoside-Diphosphate Kinase (ATP:UDP), EC 2.7.4.6
   ATP + UDP <=> ADP + UTP  (cytosol)
   Genes: g.240103.CDS.1045

14. Ribonucleoside-Diphosphate Reductase (CDP), EC 1.17.4.1
   CDP + Reduced thioredoxin => dCDP + Water + Oxidized thioredoxin  (cytosol)
   Genes: g.240103.CDS.600 or g.240103.CDS.2755

15. Cytidylate Kinase (dCMP), EC 2.7.4.13, 2.7.4.14, 2.7.4.25
   ATP + dCMP <=> ADP + dCDP  (cytosol)
   Genes: g.240103.CDS.2180

16. Nucleoside-Diphosphate Kinase (ATP:dCDP), EC 2.7.4.6
   ATP + dCDP <=> ADP + dCTP  (cytosol)
   Genes: g.240103.CDS.1045

17. dCTP deaminase, EC 3.5.4.13
   dCTP + Water + proton => dUTP + Ammonium  (cytosol)
   Genes: g.240103.CDS.2901

18. Nucleoside-Diphosphate Kinase (ATP:dUDP), EC 2.7.4.6
   ATP + dUDP <=> ADP + dUTP  (cytosol)
   Genes: g.240103.CDS.1045

19. IMP Dehydrogenase, EC 1.1.1.205
   Water + IMP + Nicotinamide adenine dinucleotide => proton + Nicotinamide adenine dinucleotide - reduced + Xanthosine 5-phosphate  (cytosol)
   Genes: g.240103.CDS.188 or g.240103.CDS.378

20. GMP Synthase, EC 6.3.5.2
   ATP + L-glutamine + Water + Xanthosine 5-phosphate => AMP + L-glutamate(1-) + GMP + 2 proton + Diphosphate  (cytosol)
   Genes: g.240103.CDS.927

21. Guanylate Kinase (GMP:ATP), EC 2.7.4.8
   ATP + GMP <=> ADP + GDP  (cytosol)
   Genes: g.240103.CDS.423 or g.240103.CDS.423

22. guanylate kinase (GMPdATP), EC 2.7.4.8
   dATP + GMP <=> dADP + GDP  (cytosol)
   Genes: g.240103.CDS.423

23. Nucleoside-Diphosphate Kinase (ATP:dADP), EC 2.7.4.6
   ATP + dADP <=> ADP + dATP  (cytosol)
   Genes: g.240103.CDS.1045

24. ATP:AMP Phosphotransferase Ec:2.7.4.11
   ATP + dAMP(2-) <=> ADP + dADP  (cytosol)
   Genes: g.240103.CDS.3010

25. 5-Nucleotidase (GMP), EC 3.1.3.5
   GMP + Water => Guanosine + hydrogenphosphate  (cytosol)

26. Guanosine ribohydrolase, EC 3.2.2.1, 3.2.2.8
   Guanosine + Water => Guanine + D-ribose  (cytosol)
   Genes: g.240103.CDS.2419

27. Guanosine Aminohydrolase, EC 3.5.4.15
   Guanosine + Water + proton <=> Ammonium + xanthosine  (cytosol)
   Genes: g.240103.CDS.1015

28. Xanthosine hydrolase, EC 3.2.2.1
   Water + xanthosine => D-ribose + Xanthine  (cytosol)
   Genes: g.240103.CDS.2419

29. 5-Nucleotidase (XMP), EC 3.1.3.5
   Water + Xanthosine 5-phosphate => hydrogenphosphate + xanthosine  (cytosol)

30. Inosine hydrolase, EC 3.2.2.1, 3.2.2.2, 3.2.2.8
   Water + Inosine => Hypoxanthine + D-ribose  (cytosol)
   Genes: g.240103.CDS.2419

31. Nucleoside-Diphosphate Kinase (ATP:GDP), EC 2.7.4.6
   ATP + GDP <=> ADP + GTP  (cytosol)
   Genes: g.240103.CDS.1045

32. 5-Nucleotidase (dAMP), EC 3.1.3.5, 3.1.3.89
   dAMP(2-) + Water => 2-deoxyadenosine + hydrogenphosphate  (cytosol)

33. Deoxyadenosine Deaminase, EC 3.5.4.4
   2-deoxyadenosine + Water + proton => Deoxyinosine + Ammonium  (cytosol)
   Genes: g.240103.CDS.1352

34. 5-Nucleotidase (AMP), EC 3.1.3.5
   AMP + Water => Adenosine + hydrogenphosphate  (cytosol)

35. Adenosine Kinase, EC 2.7.1.20, 2.7.1.74
   Adenosine + ATP => ADP + AMP + proton  (cytosol)
   Genes: g.240103.CDS.2700

36. guanosine-3,5-bis(diphosphate) 3-diphosphatase, EC 3.1.7.2
   Water + Guanosine 3,5-bis(diphosphate) => GDP + Diphosphate  (cytosol)
   Genes: g.240103.CDS.1414

37. Ribonucleoside-Diphosphate Reductase (ADP), EC 1.17.4.1
   ADP + Reduced thioredoxin => dADP + Water + Oxidized thioredoxin  (cytosol)
   Genes: g.240103.CDS.600 or g.240103.CDS.2755

38. Ribonucleoside-Diphosphate Reductase (GDP), EC 1.17.4.1
   GDP + Reduced thioredoxin => dGDP + Water + Oxidized thioredoxin  (cytosol)
   Genes: g.240103.CDS.600 or g.240103.CDS.2755

39. Deoxyguanylate Kinase (dGMP:ATP), EC 2.7.4.12, 2.7.4.13, 2.7.4.8
   ATP + dGMP <=> ADP + dGDP  (cytosol)
   Genes: g.240103.CDS.423 or g.240103.CDS.423

40. Nucleoside-Diphosphate Kinase (ATP:dGDP), EC 2.7.4.6
   ATP + dGDP <=> ADP + dGTP  (cytosol)
   Genes: g.240103.CDS.1045

41. Nucleoside triphosphate tripolyhydrolase, EC 3.1.5.1
   dGTP + Water => Deoxyguanosine + triphosphate(5-)  (cytosol)
   Genes: g.240103.CDS.206

42. ATP:Deoxyguanosine 5-Phosphotransferase
   ATP + Deoxyguanosine => ADP + dGMP + proton  (cytosol)

43. 5-Nucleotidase (dGMP), EC 3.1.3.5, 3.1.3.89
   dGMP + Water => Deoxyguanosine + hydrogenphosphate  (cytosol)

44. adenylate kinase (Inorganic triphosphate), EC 2.7.4.3
   AMP + triphosphate(5-) <=> ADP + Diphosphate  (cytosol)
   Genes: g.240103.CDS.3010

45. Ribonucleoside-Diphosphate Reductase (UDP), EC 1.17.4.1
   Reduced thioredoxin + UDP => dUDP + Water + Oxidized thioredoxin  (cytosol)
   Genes: g.240103.CDS.600 or g.240103.CDS.2755

46. ATP:dUMP Phosphotransferase
   ATP + dUMP <=> ADP + dUDP  (cytosol)
   Genes: g.240103.CDS.423

47. Sulfate Adenylyltransferase, EC 2.7.7.4
   ATP + proton + sulfate => 5-adenylyl sulfate(2-) + Diphosphate  (cytosol)
   Genes: g.240103.CDS.1877 or g.240103.CDS.1710

48. Adenylyl-Sulfate Kinase, EC 2.7.1.25
   5-adenylyl sulfate(2-) + ATP => ADP + proton + Phosphoadenosine phosphosulfate  (cytosol)
   Genes: g.240103.CDS.1710

49. Thymidine Kinase (ATP:Thymidine), EC 2.7.1.145, 2.7.1.21
   ATP + Thymidine => ADP + dTMP + proton  (cytosol)

50. DTMP Kinase, EC 2.7.4.12, 2.7.4.13, 2.7.4.9
   ATP + dTMP => ADP + dTDP  (cytosol)
   Genes: g.240103.CDS.1354

51. Nucleoside-Diphosphate Kinase (ATP:dTDP), EC 2.7.4.6
   ATP + dTDP <=> ADP + dTTP  (cytosol)
   Genes: g.240103.CDS.1045

52. Nucleoside triphosphate pyrophosphorylase (dttp), EC 3.6.1.19, 3.6.1.9
   dTTP + Water => dTMP + proton + Diphosphate  (cytosol)

53. Thymidylate Synthase, EC 2.1.1.45
   dUMP + 5,10-Methylenetetrahydrofolate => 7,8-Dihydrofolate + dTMP  (cytosol)
   Genes: g.240103.CDS.315

54. UMP Kinase, EC 2.7.4.14, 2.7.4.22, 2.7.4.4
   ATP + UMP <=> ADP + UDP  (cytosol)
   Genes: g.240103.CDS.3010 or g.240103.CDS.423

55. ITPcytidine 5-phosphotransferase
   Cytidine + ITP(3-) => CMP + proton + IDP(3-)  (cytosol)
   Genes: g.240103.CDS.2180

56. Nucleoside-Diphosphate Kinase (ATP:IDP), EC 2.7.4.6
   ATP + IDP(3-) <=> ADP + ITP(3-)  (cytosol)
   Genes: g.240103.CDS.1045

Genes: g.240103.CDS.3010, g.240103.CDS.2700, g.240103.CDS.507, g.240103.CDS.1710, g.240103.CDS.1852, g.240103.CDS.1771, g.240103.CDS.2585, g.240103.CDS.1504, g.240103.CDS.2232, g.240103.CDS.3024, g.240103.CDS.2180, g.240103.CDS.1352, g.240103.CDS.2901, g.240103.CDS.423, g.240103.CDS.1354, g.240103.CDS.927, g.240103.CDS.2419, g.240103.CDS.188, g.240103.CDS.378, g.240103.CDS.1045, g.240103.CDS.206, g.240103.CDS.1414, g.240103.CDS.600, g.240103.CDS.2755, g.240103.CDS.1877, g.240103.CDS.315, g.240103.CDS.1015

Subsystem: Nucleotide interconversion